Cardiolipin Biosynthesis CL(a-13:0/i-14:0/i-17:0/i-13:0)[rac] (PW592040)

Organism: Bos taurus
Category: Metabolic
Propagated by homology from PW398476

Summary:
Cardiolipin (CL) is an important component of the inner mitochondrial membrane where it constitutes about 20% of the total lipid composition. It is essential for the optimal function of numerous enzymes that are involved in mitochondrial energy metabolism (Wikipedia). Cardiolipin biosynthesis occurs mainly in the mitochondria, but there also exists an alternative synthesis route for CDP-diacylglycerol that takes place in the endoplasmic reticulum. This second route may supplement this pathway. All membrane-localized enzymes are coloured dark green in the image. First, dihydroxyacetone phosphate (or glycerone phosphate) from glycolysis is used by the cytosolic enzyme glycerol-3-phosphate dehydrogenase [NAD(+)] to synthesize sn-glycerol 3-phosphate. Second, the mitochondrial outer membrane enzyme glycerol-3-phosphate acyltransferase esterifies an acyl-group to the sn-1 position of sn-glycerol 3-phosphate to form 1-acyl-sn-glycerol 3-phosphate (lysophosphatidic acid or LPA). Third, the enzyme 1-acyl-sn-glycerol-3-phosphate acyltransferase converts LPA into phosphatidic acid (PA or 1,2-diacyl-sn-glycerol 3-phosphate) by esterifying an acyl-group to the sn-2 position of the glycerol backbone. PA is then transferred to the inner mitochondrial membrane to continue cardiolipin synthesis. Fourth, magnesium-dependent phosphatidate cytidylyltransferase catalyzes the conversion of PA into CDP-diacylglycerol. Fifth, CDP-diacylglycerol--glycerol-3-phosphate 3-phosphatidyltransferase synthesizes phosphatidylglycerophosphate (PGP). Sixth, phosphatidylglycerophosphatase and protein-tyrosine phosphatase dephosphorylates PGP to form phosphatidylglycerol (PG). Last, cardiolipin synthase catalyzes the synthesis of cardiolipin by transferring a phosphatidyl group from a second CDP-diacylglycerol to PG. It requires a divalent metal cation cofactor.

Reactions among these elements:
1. Dihydroxyacetone phosphate + NADH => Glycerol 3-phosphate + NAD; enzyme: Glycerol-3-phosphate dehydrogenase [NAD(+)], cytoplasmic (GPD1)
2. Anteisotridecanoyl-CoA + Glycerol 3-phosphate => Coenzyme A + LysoPA(a-13:0/0:0); enzyme: Glycerol-3-phosphate acyltransferase
3. LysoPA(a-13:0/0:0) + Isotetradecanoyl-CoA => PA(a-13:0/i-14:0) + Coenzyme A; enzyme: 1-Acyl-sn-glycerol-3-phosphate acyltransferase epsilon
4. Cytidine triphosphate + PA(a-13:0/i-14:0) => Pyrophosphate + CDP-DG(a-13:0/i-14:0); enzyme: Phosphatidate cytidylyltransferase 2
5. CDP-DG(a-13:0/i-14:0) + Glycerol 3-phosphate => PGP(a-13:0/i-14:0) + Cytidine monophosphate; enzyme: CDP-diacylglycerol--glycerol-3-phosphate 3-phosphatidyltransferase, mitochondrial

Proteins:
Glycerol-3-phosphate dehydrogenase [NAD(+)], cytoplasmic (GPD1, Q5EA88); Glycerol-3-phosphate dehydrogenase [NAD(+)], cytoplasmic (GPD1, Q2HJE6); Phosphatidate cytidylyltransferase 2 (CDS2, A0JNC1); CDP-diacylglycerol--glycerol-3-phosphate 3-phosphatidyltransferase, mitochondrial (PGS1, Q2KJ28); Glycerol-3-phosphate acyltransferase; 1-Acyl-sn-glycerol-3-phosphate acyltransferase epsilon; Phosphatidylglycerophosphatase and protein-tyrosine phosphatase 1; Cardiolipin synthase

Genes in the diagram:
GPAM, AGPAT4, PTPMT1, CRLS1

Metabolites:
Anteisotridecanoyl-CoA; CDP-DG(a-13:0/i-14:0); CDP-DG(i-17:0/i-13:0); Coenzyme A; Cytidine monophosphate; Cytidine triphosphate; Dihydroxyacetone phosphate; Glycerol 3-phosphate; Hydrogen Ion; Isotetradecanoyl-CoA; LysoPA(a-13:0/0:0); NAD; NADH; PA(a-13:0/i-14:0); PG(16:0/16:0); PGP(a-13:0/i-14:0); Phosphate; Pyrophosphate; Water